One subsystem of D_piger (behzadk/ParaGEM), a genome-scale metabolic model of an organism or community that the file does not name: 7 reactions and 6 genes.
The model file names no subsystems; reactions are grouped by the subsystem or pathway that their identifiers have in BiGG, VMH, KEGG or MetaCyc, so a group may be only a fragment of its pathway.

reaction | equation | compartment | EC | gene rule | PMID
Fumarase | Fumarate + H2O <-> L-Malate | cytosol | 4.2.1.2 | EEB32017_1 and EEB32018_1 | -
Malate dehydrogenase | L-Malate + Nicotinamide adenine dinucleotide <-> H+ + Nicotinamide adenine dinucleotide - reduced + Oxaloacetate | cytosol | 1.1.1.37 | EEB34859_1 | -
Citrate synthase | Acetyl-CoA + H2O + Oxaloacetate -> Citrate + Coenzyme A + H+ | cytosol | 2.3.3.3 | EEB33335_1 | -
Aconitase | Citrate <-> Isocitrate | cytosol | 4.2.1.3 | EEB33320_1 | -
Aconitase (half-reaction B, Isocitrate hydro-lyase) | Cis-Aconitate + H2O <-> Isocitrate | cytosol | 4.2.1.3 | EEB33320_1 | -
Isocitrate dehydrogenase (NADP) | Isocitrate + Nicotinamide adenine dinucleotide phosphate <-> 2-Oxoglutarate + CO2 + Nicotinamide adenine dinucleotide phosphate - reduced | cytosol | 1.1.1.42 | EEB33333_1 | -
Aconitase (half-reaction A, Citrate hydro-lyase) | Citrate <-> Cis-Aconitate + H2O | cytosol | 4.2.1.3 | EEB33320_1 | -

Subsystem: Citric Acid Cycle